Heavy Metal Tolerance in an organism or community that the file does not name
Subsystem of SRR9205777.asm1 (Gibbons-Lab/2021_microbiome_course_data), a genome-scale metabolic model of an organism or community that the file does not name. It holds 4 reactions and 2 genes.
The model file names no subsystems; reactions are grouped by the subsystem or pathway that their identifiers have in BiGG, VMH, KEGG or MetaCyc, so a group may be only a fragment of its pathway.

1. Cadmium  Cd2  transport out via proton antiport  cytosolexternal
   Cadmium [cytosol] + H+ [periplasm] => Cadmium [extracellular space] + H+ [cytosol]
   Genes: k141_35_42 and k141_81_195

2. Cadmium  Cd2  transport out via proton antiport  periplasmexternal
   Cadmium [periplasm] + H+ [periplasm] => Cadmium [extracellular space] + H+ [cytosol]
   Genes: k141_35_42 and k141_81_195

3. Zinc  Zn2  transport out via proton antiport  cytosolexternal
   H+ [periplasm] + Zinc [cytosol] => H+ [cytosol] + Zinc [extracellular space]
   Genes: k141_35_42 or (k141_35_42 and k141_81_195)

4. Zinc  Zn2  transport out via proton antiport  periplasmexternal
   H+ [periplasm] + Zinc [periplasm] => H+ [cytosol] + Zinc [extracellular space]
   Genes: k141_35_42 or (k141_35_42 and k141_81_195)

Genes: k141_35_42, k141_81_195